Path2Models BMID000000141487: Reactions with no subsystem (part 4 of 5)
Organism: Beutenbergia cavernae (strain ATCC BAA-8 / DSM 12333 / NBRC 16432)
679 reactions and 619 genes.

423. MNXR61474_i, EC 1.8.4.12
   thioredoxin + a protein-L-methionine-(R)-S-oxide <-> thioredoxin disulfide + H2O + L-methionine zwitterion  (intracellular)
   Genes: MetaCyc_GI1Z_1089_MONOMER

424. MNXR63596_i, EC 1.8.4.11
   thioredoxin + a protein-L-methionine-(S)-S-oxide <-> thioredoxin disulfide + H2O + L-methionine zwitterion  (intracellular)
   Genes: MetaCyc_GI1Z_1089_MONOMER or MetaCyc_GI1Z_3530_MONOMER

425. O-acetyl-L-homoserine:methanethiol 3-amino-3-carboxypropyltransferase, EC 2.5.1.49, 4.2.99.10
   H(+) + acetate + L-methionine zwitterion <-> methanethiol + O-acetyl-L-homoserine zwitterion  (intracellular)
   Genes: MetaCyc_GI1Z_702_MONOMER or MetaCyc_GI1Z_3485_MONOMER

426. RXN-14007
   1-methylthio-xylulose 5-phosphate: C6H11O7PS + 2 H(+) <-> 1-deoxy-D-xylulose 5-phosphate(2-) + methanethiol  (intracellular)

427. S-adenosyl-L-methionine:fluoride adenosyltransferase, EC 2.5.1.63
   5'-deoxy-5'-fluoroadenosine + L-methionine zwitterion <-> S-adenosyl-L-methionine + fluoride  (intracellular)

428. MNXR6043_i, EC 2.1.1.107
   S-adenosyl-L-homocysteine + precorrin-2(7-) <-> S-adenosyl-L-methionine + precorrin-1(8-)  (intracellular)
   Genes: MetaCyc_GI1Z_964_MONOMER

429. S-adenosyl-L-methionine:tRNA 5-methylaminomethyl-2-thiouridine methyltransferase, EC 2.1.1.61
   H(+) + S-adenosyl-L-homocysteine + tRNA containing 5-methylaminomethyl-2-thiouridylate <-> S-adenosyl-L-methionine + a tRNA containing 5-aminomethyl-2-thiouridine  (intracellular)
   Genes: MetaCyc_GI1Z_1379_MONOMER

430. MNXR49698_i, EC 2.1.1.-
   S-adenosyl-L-homocysteine + a methylated methyl acceptor <-> S-adenosyl-L-methionine + a demethylated methyl acceptor  (intracellular)

431. S-adenosyl-L-methionine:(E)-prop-1-ene-1,2,3-tricarboxylate 2'-O-methyltransferase, EC 2.1.1.144
   trans-aconitate(3-) + S-adenosyl-L-methionine <-> S-adenosyl-L-homocysteine + (2E)-3-(methoxycarbonyl)pent-2-enedioate(2-)  (intracellular)
   Genes: MetaCyc_GI1Z_4136_MONOMER

432. MNXR57541_i, EC 2.1.1.221
   H(+) + S-adenosyl-L-homocysteine + N1-methylguanine9 in tRNA <-> guanine9 in tRNA + S-adenosyl-L-methionine  (intracellular)
   Genes: MetaCyc_GI1Z_2574_MONOMER

433. MNXR57540_i, EC 2.1.1.228
   H(+) + S-adenosyl-L-homocysteine + N1-methylguanine37 in tRNA <-> guanine37 in tRNA + S-adenosyl-L-methionine  (intracellular)
   Genes: MetaCyc_GI1Z_2574_MONOMER

434. MNXR64198_i
   thioredoxin <-> thioredoxin disulfide + 2 e(-)  (intracellular)

435. 2'-Deoxyribonucleoside diphosphate:oxidized-thioredoxin 2'-oxidoreductase, EC 1.17.4.1
   thioredoxin + ribonucleoside diphosphate <-> thioredoxin disulfide + H2O + 2'-deoxyribonucleoside diphosphate  (intracellular)
   Genes: MetaCyc_GI1Z_100_MONOMER or MetaCyc_GI1Z_102_MONOMER

436. MNXR61958_i, EC 2.3.2.2
   5-L-glutamyl amino acid + a peptide <-> a (5-L-glutamyl)-L-peptide + an L-amino acid  (intracellular)
   Genes: MetaCyc_GI1Z_470_MONOMER

437. L-Ornithine:2-oxo-acid aminotransferase, EC 2.6.1.13
   L-ornithinium(1+) + a 2-oxocarboxylate <-> L-glutamic 5-semialdehyde zwitterion + an L-amino acid  (intracellular)
   Genes: MetaCyc_GI1Z_897_MONOMER

438. MNXR61739_i, EC 3.4.11.1, 3.4.11.14, 3.4.11.16, 3.4.11.9, 3.4.16.5, 3.4.17.1, 3.4.17.18, 3.4.17.19
   H2O + a peptide <-> an L-amino acid + a peptide  (intracellular)
   Genes: MetaCyc_GI1Z_1900_MONOMER or MetaCyc_GI1Z_2651_MONOMER or MetaCyc_GI1Z_2968_MONOMER

439. MNXR61756_i, EC 3.4.14.2, 3.4.14.4, 3.4.15.1, 3.4.15.4, 3.4.15.5
   H2O + oligopeptide <-> a peptide + dipeptide  (intracellular)
   Genes: MetaCyc_GI1Z_2286_MONOMER

440. MNXR49443_i
   dipeptide <-> a small peptide  (intracellular)
   Genes: MetaCyc_GI1Z_1776_MONOMER

441. MNXR61752_i, EC 3.4.14.1
   dipeptide <-> a peptide  (intracellular)
   Genes: MetaCyc_GI1Z_1776_MONOMER

442. MNXR61742_i, EC 3.4.11.15, 3.4.11.20, 3.4.11.21, 3.4.11.3, 3.4.11.6, 3.4.18.1, 3.4.21.-, 3.4.21.1, 3.4.21.10, 3.4.21.100, 3.4.21.102, 3.4.21.103, 3.4.21.106, 3.4.21.107, 3.4.21.108, 3.4.21.109, 3.4.21.112, 3.4.21.117, 3.4.21.118, 3.4.21.12, 3.4.21.19, 3.4.21.2, 3.4.21.20, 3.4.21.25, 3.4.21.26, 3.4.21.3, 3.4.21.34, 3.4.21.35, 3.4.21.36, 3.4.21.37, 3.4.21.39, 3.4.21.4, 3.4.21.48, 3.4.21.49, 3.4.21.50, 3.4.21.53, 3.4.21.57, 3.4.21.59, 3.4.21.61, 3.4.21.62, 3.4.21.63, 3.4.21.64, 3.4.21.65, 3.4.21.66, 3.4.21.67, 3.4.21.70, 3.4.21.71, 3.4.21.76, 3.4.21.78, 3.4.21.79, 3.4.21.80, 3.4.21.81, 3.4.21.82, 3.4.21.90, 3.4.21.91, 3.4.21.92, 3.4.21.93, 3.4.21.94, 3.4.21.96, 3.4.21.97, 3.4.21.99, 3.4.22.1, 3.4.22.10, 3.4.22.15, 3.4.22.16, 3.4.22.2, 3.4.22.25, 3.4.22.27, 3.4.22.3, 3.4.22.30, 3.4.22.31, 3.4.22.32, 3.4.22.33, 3.4.22.34, 3.4.22.35, 3.4.22.37, 3.4.22.38, 3.4.22.39, 3.4.22.41, 3.4.22.42, 3.4.22.43, 3.4.22.44, 3.4.22.46, 3.4.22.47, 3.4.22.48, 3.4.22.50, 3.4.22.51, 3.4.22.52, 3.4.22.6, 3.4.22.67, 3.4.22.7, 3.4.22.8, 3.4.23.1, 3.4.23.12, 3.4.23.16, 3.4.23.18, 3.4.23.19, 3.4.23.2, 3.4.23.20, 3.4.23.21, 3.4.23.22, 3.4.23.23, 3.4.23.24, 3.4.23.25, 3.4.23.26, 3.4.23.28, 3.4.23.29, 3.4.23.3, 3.4.23.30, 3.4.23.31, 3.4.23.32, 3.4.23.34, 3.4.23.40, 3.4.23.41, 3.4.23.42, 3.4.23.44, 3.4.23.47, 3.4.23.49, 3.4.23.5, 3.4.24.1, 3.4.24.11, 3.4.24.12, 3.4.24.15, 3.4.24.17, 3.4.24.18, 3.4.24.20, 3.4.24.21, 3.4.24.22, 3.4.24.23, 3.4.24.24, 3.4.24.25, 3.4.24.26, 3.4.24.27, 3.4.24.28, 3.4.24.29, 3.4.24.30, 3.4.24.31, 3.4.24.33, 3.4.24.34, 3.4.24.35, 3.4.24.36, 3.4.24.37, 3.4.24.38, 3.4.24.39, 3.4.24.40, 3.4.24.41, 3.4.24.42, 3.4.24.43, 3.4.24.44, 3.4.24.45, 3.4.24.46, 3.4.24.47, 3.4.24.48, 3.4.24.49, 3.4.24.50, 3.4.24.51, 3.4.24.52, 3.4.24.53, 3.4.24.54, 3.4.24.6, 3.4.24.60, 3.4.24.61, 3.4.24.62, 3.4.24.63, 3.4.24.65, 3.4.24.66, 3.4.24.67, 3.4.24.69, 3.4.24.72, 3.4.24.73, 3.4.24.74, 3.4.24.78, 3.4.24.81, 3.4.24.83, 3.4.24.85, 3.4.25.1, 5.3.4.1
   protein polypeptide chain <-> a peptide  (intracellular)
   Genes: MetaCyc_GI1Z_2634_MONOMER or MetaCyc_GI1Z_2635_MONOMER or MetaCyc_GI1Z_3751_MONOMER or MetaCyc_GI1Z_3752_MONOMER or MetaCyc_GI1Z_3747_MONOMER or MetaCyc_GI1Z_2660_MONOMER

443. MNXR61809_i, EC 3.4.24.57
   H2O + a O-sialoglycoprotein <-> a peptide  (intracellular)
   Genes: MetaCyc_GI1Z_3112_MONOMER

444. MNXR61856_i, EC 3.4.19.1
   2 H(+) + an N-acylated amino acid + a peptide <-> an N-acylated peptide + H2O  (intracellular)
   Genes: MetaCyc_GI1Z_1776_MONOMER

445. MNXR61786_i, EC 3.4.21.89
   H2O + a peptide with a leader sequence <-> a leader sequence + a peptide  (intracellular)
   Genes: MetaCyc_GI1Z_2572_MONOMER

446. MNXR61767_i, EC 3.4.19.3, 3.4.19.6
   H2O + a 5-oxoprolyl-peptide <-> a peptide + 5-oxo-L-prolinate  (intracellular)
   Genes: MetaCyc_GI1Z_2222_MONOMER

447. MNXR61699_i, EC 3.2.1.17
   H2O + peptidoglycan <-> N-acetyl-D-glucosamine + a peptidoglycan with cleaved N-acetyl-glucosamine  (intracellular)
   Genes: MetaCyc_GI1Z_2438_MONOMER

448. MNXR62645_i, EC 3.2.1.52
   H2O + beta-D-GlcpNAc-(1->4)-beta-D-GlcpNAc-(1->4)-beta-D-GlcpNAc <-> N-acetyl-D-glucosamine + N,N'-diacetylchitobiose  (intracellular)
   Genes: MetaCyc_GI1Z_960_MONOMER or MetaCyc_GI1Z_1309_MONOMER or MetaCyc_GI1Z_3829_MONOMER

449. MNXR61999_i, EC 1.1.2.3
   (S)-lactate + 2 ferricytochrome c <-> 2 a reduced c-type cytochrome + pyruvate  (intracellular)
   Genes: MetaCyc_GI1Z_2471_MONOMER or MetaCyc_GI1Z_3341_MONOMER

450. MNXR61613_i, EC 2.7.3.9
   pyruvate + 3'-phospho-L-histidine <-> a [protein]-L-histidine + phosphoenolpyruvate  (intracellular)
   Genes: MetaCyc_GI1Z_2675_MONOMER

451. MNXR19579_i, EC 2.7.13.3
   H(+) + a protein N-phospho-L-histidine + ADP <-> ATP + a [protein]-L-histidine  (intracellular)
   Genes: MetaCyc_GI1Z_106_MONOMER or MetaCyc_GI1Z_298_MONOMER or MetaCyc_GI1Z_340_MONOMER or MetaCyc_GI1Z_409_MONOMER or MetaCyc_GI1Z_597_MONOMER or MetaCyc_GI1Z_728_MONOMER or MetaCyc_GI1Z_780_MONOMER or MetaCyc_GI1Z_1065_MONOMER or MetaCyc_GI1Z_1171_MONOMER or MetaCyc_GI1Z_1256_MONOMER or MetaCyc_GI1Z_1290_MONOMER or MetaCyc_GI1Z_1376_MONOMER or MetaCyc_GI1Z_1609_MONOMER or MetaCyc_GI1Z_1755_MONOMER or MetaCyc_GI1Z_1847_MONOMER or MetaCyc_GI1Z_2220_MONOMER or MetaCyc_GI1Z_2487_MONOMER or MetaCyc_GI1Z_2520_MONOMER or MetaCyc_GI1Z_2733_MONOMER or MetaCyc_GI1Z_2752_MONOMER or MetaCyc_GI1Z_2864_MONOMER or MetaCyc_GI1Z_3071_MONOMER or MetaCyc_GI1Z_3131_MONOMER or MetaCyc_GI1Z_3211_MONOMER or MetaCyc_GI1Z_3594_MONOMER or MetaCyc_GI1Z_3855_MONOMER or MetaCyc_GI1Z_3943_MONOMER or MetaCyc_GI1Z_4056_MONOMER or MetaCyc_GI1Z_4210_MONOMER or MetaCyc_GI1Z_850_MONOMER or MetaCyc_GI1Z_868_MONOMER

452. MNXR61854_i, EC 4.1.3.3
   pyruvate + N-acetyl-alpha-D-mannosamine <-> N-acetylneuraminate  (intracellular)
   Genes: MetaCyc_GI1Z_879_MONOMER

453. MNXR61700_i, EC 3.2.1.18
   H2O + a sialyloligosaccharide <-> an oligosaccharide + N-acetylneuraminate  (intracellular)
   Genes: MetaCyc_GI1Z_1460_MONOMER

454. R09093
   (6R)-5,10-methylenetetrahydrofolate + H2O <-> formaldehyde + (6S)-5,6,7,8-tetrahydrofolate  (intracellular)

455. methanol:hydrogen-peroxide oxidoreductase, EC 1.11.1.21, 1.11.1.6, 1.11.1.7
   2 H2O + formaldehyde <-> methanol + hydrogen peroxide  (intracellular)
   Genes: Bcav_3238

456. MNXR21002_i, EC 3.1.1.1
   H(+) + methanol + indole-3-acetate <-> methyl indole-3-acetate + H2O  (intracellular)
   Genes: MetaCyc_GI1Z_2160_MONOMER or MetaCyc_GI1Z_2788_MONOMER or MetaCyc_GI1Z_4089_MONOMER

457. MNXR62209_i, EC 3.1.1.1
   H2O + methyl (-)-jasmonate <-> H(+) + methanol + jasmonate  (intracellular)
   Genes: MetaCyc_GI1Z_2160_MONOMER or MetaCyc_GI1Z_2788_MONOMER or MetaCyc_GI1Z_4089_MONOMER

458. MNXR24752_i, EC 3.1.1.1
   H(+) + methanol + salicylate <-> methyl salicylate + H2O  (intracellular)
   Genes: MetaCyc_GI1Z_2160_MONOMER or MetaCyc_GI1Z_2788_MONOMER or MetaCyc_GI1Z_4089_MONOMER

459. MNXR62026_i, EC 2.1.2.9
   (6S)-5,6,7,8-tetrahydrofolate + N-formylmethionyl-tRNA(fMet) <-> 10-formyltetrahydrofolate(2-) + L-methionyl-tRNA(fMet)  (intracellular)
   Genes: MetaCyc_GI1Z_2078_MONOMER

460. MNXR63219_i
   H(+) + a 2(R)-hydroperoxy fatty acid <-> CO(2) + H2O + fatty aldehyde  (intracellular)

461. MNXR7076_i, EC 4.1.1.68
   H(+) + (3E)-5-oxopent-3-ene-1,2,5-tricarboxylate <-> CO(2) + 2-oxohept-3-enedioate  (intracellular)
   Genes: MetaCyc_GI1Z_1499_MONOMER or MetaCyc_GI1Z_1584_MONOMER or MetaCyc_GI1Z_4127_MONOMER

462. MNXR57101_i, EC 2.7.6.2
   H(+) + AMP + Thiamine diphosphate <-> ATP + thiamine(1+)  (intracellular)
   Genes: MetaCyc_GI1Z_2387_MONOMER

463. MNXR22341_i, EC 6.2.1.3
   diphosphate(3-) + AMP + 3-[(3aS,4S,7aS)-7a-methyl-1,5-dioxo-octahydro-1H-inden-4-yl]propanoyl-CoA <-> CoA + ATP + 9,17-dioxo-1,2,3,4,10,19-hexanorandrostan-5-oate  (intracellular)

464. MNXR20176_i, EC 6.3.4.15
   a biotinylated [BCCP monomer] + diphosphate(3-) + AMP <-> a [biotin-carboxyl-carrier protein monomer] + ATP + biotin  (intracellular)
   Genes: MetaCyc_GI1Z_1168_MONOMER or MetaCyc_GI1Z_1448_MONOMER

465. MNXR63392_i, EC 2.5.1.-
   Dimethylallyl diphosphate + 3-methyl-1-(2,4,6-trihydroxyphenyl)butan-1-one <-> H(+) + 4-prenylphlorisovalerophenone + diphosphate(3-)  (intracellular)
   Genes: MetaCyc_GI1Z_3537_MONOMER

466. MNXR63391_i, EC 2.5.1.-
   diphosphate(3-) + diprenylphlorisovalerophenone <-> 4-prenylphlorisovalerophenone + Dimethylallyl diphosphate  (intracellular)
   Genes: MetaCyc_GI1Z_3537_MONOMER

467. MNXR63394_i, EC 2.5.1.-
   diphosphate(3-) + diprenylphlorisobutyrophenone <-> 4-prenylphlorisobutyrophenone + Dimethylallyl diphosphate  (intracellular)
   Genes: MetaCyc_GI1Z_3537_MONOMER

468. MNXR63935_i, EC 2.5.1.75
   Dimethylallyl diphosphate + polynucleotide <-> diphosphate(3-) + a tRNA containing N6-dimethylallyladenosine  (intracellular)
   Genes: MetaCyc_GI1Z_2476_MONOMER

469. MNXR63945_i, EC 3.1.7.2
   H(+) + diphosphate(3-) + GTP <-> H(+) + guanosine 3'-diphosphate 5'-triphosphate + H2O  (intracellular)
   Genes: MetaCyc_GI1Z_2029_MONOMER

470. MNXR20784_i, EC 6.3.4.5
   H(+) + canavaninosuccinate + diphosphate(3-) + AMP <-> O-ureidohomoserine + ATP + L-aspartate(1-)  (intracellular)
   Genes: MetaCyc_GI1Z_2404_MONOMER

471. MNXR21418_i, EC 2.7.7.80
   a carboxy-adenylated small subunit of molybdopterin synthase + diphosphate(3-) <-> a small subunit of molybdopterin synthase + ATP  (intracellular)

472. MNXR20965_i, EC 1.1.1.100
   H(+) + a 3-oxo-cis-Δ7-tetradecenoyl-[acp] + NADPH <-> a 3R-hydroxy cis Δ7-tetradecenoyl-[acp] + NADP(+)  (intracellular)

473. MNXR20966_i, EC 4.2.1.59
   a 3R-hydroxy cis Δ7-tetradecenoyl-[acp] <-> a trans-Δ3-cis-Δ7-tetradecenoyl-[acp] + H2O  (intracellular)

474. MNXR63284_i, EC 1.1.1.36
   H(+) + NADPH + acetoacetyl-CoA <-> (R)-3-hydroxybutanoyl-CoA(4-) + NADP(+)  (intracellular)
   Genes: MetaCyc_GI1Z_3638_MONOMER

475. MNXR20969_i, EC 1.1.1.100
   H(+) + a 3-oxo-cis-Δ9-hexadecenoyl-[acp] + NADPH <-> a 3R-hydroxy cis Δ9-hexadecenoyl-[acp] + NADP(+)  (intracellular)

476. MNXR20970_i, EC 4.2.1.59
   a 3R-hydroxy cis Δ9-hexadecenoyl-[acp] <-> a trans-Δ3-cis-Δ9-hexadecenoyl-[acp] + H2O  (intracellular)

477. MNXR20971_i, EC 1.3.1.10
   H(+) + a trans-Δ3-cis-Δ9-hexadecenoyl-[acp] + NADPH <-> NADP(+) + a palmitoleoyl-[acp]  (intracellular)

478. MNXR19616_i, EC 1.1.1.100
   H(+) + NADPH + a 3-oxoacyl-[acp] <-> NADP(+) + a (3R)-3-hydroxyacyl-[acyl-carrier protein]  (intracellular)

479. MNXR19611_i, EC 4.2.1.59
   H2O + a trans-2-enoyl-[acyl-carrier protein] <-> a (3R)-3-hydroxyacyl-[acyl-carrier protein]  (intracellular)

480. MNXR61630_i, EC 2.8.3.5
   3-oxo monocarboxylic acid + succinyl-CoA <-> 3-oxo-fatty acyl-CoA(4-) + succinate(2-)  (intracellular)
   Genes: MetaCyc_GI1Z_3899_MONOMER or MetaCyc_GI1Z_3900_MONOMER

481. MNXR22554_i, EC 3.5.3.1
   H(+) + urea + L-canaline <-> L-canavanine + H2O  (intracellular)
   Genes: MetaCyc_GI1Z_1861_MONOMER

482. MNXR22505_i, EC 4.3.2.1
   L-canavanine + fumarate(2-) <-> canavaninosuccinate  (intracellular)
   Genes: MetaCyc_GI1Z_2403_MONOMER

483. chloride:oxygen oxidoreductase, EC 1.13.11.49
   dioxygen + Cl(-) <-> chlorite  (intracellular)
   Genes: MetaCyc_GI1Z_1104_MONOMER

484. MNXR22215_i
   2 Fe(2+) + 2 dioxygen <-> 2 Fe(3+) + 2 superoxide  (intracellular)

485. MNXR62621_i
   H(+) + Fe(2+) + hydrogen peroxide <-> Fe(3+) + H2O + hydroxyl  (intracellular)

486. MNXR62372_i
   H(+) + 8-oxo-dGTP <-> dGTP(3-) + hydroxyl  (intracellular)

487. MNXR62371_i
   H(+) + 8-oxo-GTP <-> GTP + hydroxyl  (intracellular)

488. MNXR22237_i, EC 3.1.1.1
   H2O + an all-trans-retinyl ester <-> oleate + all-trans-retinol  (intracellular)
   Genes: MetaCyc_GI1Z_2160_MONOMER or MetaCyc_GI1Z_2788_MONOMER or MetaCyc_GI1Z_4089_MONOMER

489. L-phenylalanine,tetrahydrobiopterin:oxygen oxidoreductase(4-hydroxylating), EC 1.14.16.1
   5,6,7,8-tetrahydrobiopterin + dioxygen + L-phenylalanine <-> 4a-hydroxytetrahydrobiopterin + L-tyrosine zwitterion  (intracellular)
   Genes: MetaCyc_GI1Z_3630_MONOMER

490. MNXR22261_i, EC 1.4.3.19
   H(+) + 2-iminoacetate + hydrogen peroxide <-> glycine + dioxygen  (intracellular)

491. MNXR63891_i, EC 4.1.2.5
   2-amino-3-hydroxybutanoic acid <-> glycine + acetaldehyde  (intracellular)
   Genes: MetaCyc_GI1Z_332_MONOMER

492. fluoroacetaldehyde:L-threonine aldehydetransferase, EC 2.2.1.8
   4-fluoro-L-threonine zwitterion + acetaldehyde <-> L-threonine zwitterion + fluoroacetaldehyde  (intracellular)

493. MNXR1047_i, EC 1.11.1.6
   2 H2O + acetaldehyde <-> hydrogen peroxide + ethanol  (intracellular)
   Genes: MetaCyc_GI1Z_3286_MONOMER

494. MNXR23435_i, EC 3.1.3.1
   ethanol + phosphate <-> ethyl phosphate(2-) + H2O  (intracellular)
   Genes: MetaCyc_GI1Z_1310_MONOMER or MetaCyc_GI1Z_1522_MONOMER or MetaCyc_GI1Z_1638_MONOMER or MetaCyc_GI1Z_2152_MONOMER or MetaCyc_GI1Z_2940_MONOMER or MetaCyc_GI1Z_4039_MONOMER

495. MNXR63160_i, EC 3.4.11.2
   H2O + 4-hydroxy-2-nonenal-[Cys-Gly] conjugate <-> glycine + 4-hydroxy-2-nonenal-[L-Cys] conjugate  (intracellular)
   Genes: MetaCyc_GI1Z_2669_MONOMER

496. MNXR36124_i, EC 3.4.11.2
   S-alkyl-L-cysteine + glycine <-> a [Cys-Gly]-S-conjugate + H2O  (intracellular)
   Genes: MetaCyc_GI1Z_2669_MONOMER

497. MNXR63840_i, EC 1.1.3.41
   dioxygen + polyol <-> hydrogen peroxide + an aldose  (intracellular)
   Genes: MetaCyc_GI1Z_2922_MONOMER

498. alkane,reduced-flavoprotein:oxygen oxidoreductase (RH-hydroxylating), EC 1.14.14.1
   H2O + an oxidized flavoprotein + a primary alcohol <-> a reduced flavoprotein + A + dioxygen  (intracellular)
   Genes: MetaCyc_GI1Z_2053_MONOMER

499. MNXR61712_i, EC 3.2.1.52
   an N-acetyl-β-D-hexosaminide + H2O <-> an N-acetyl-β-D-hexosamine + A  (intracellular)
   Genes: MetaCyc_GI1Z_960_MONOMER or MetaCyc_GI1Z_1309_MONOMER or MetaCyc_GI1Z_3829_MONOMER

500. MNXR61707_i, EC 3.2.1.40
   A + alpha-L-rhamnopyranose <-> an α L-rhamnoside + H2O  (intracellular)
   Genes: MetaCyc_GI1Z_3672_MONOMER or MetaCyc_GI1Z_3733_MONOMER

501. MNXR61711_i, EC 3.2.1.50
   A + N-acetyl-α-D-glucosamine <-> H2O + N-acetyl-alpha-D-glucosaminide  (intracellular)
   Genes: MetaCyc_GI1Z_306_MONOMER

502. MNXR62547_i, EC 3.2.1.22
   A + alpha-D-galactose <-> H2O + alpha-D-galactoside  (intracellular)
   Genes: MetaCyc_GI1Z_56_MONOMER

503. MNXR61703_i, EC 3.2.1.25
   H2O + beta-D-mannoside <-> beta-D-mannose + A  (intracellular)
   Genes: MetaCyc_GI1Z_40_MONOMER

504. MNXR22800_i
   2 a biotinylated [BCCP monomer] <-> a biotinylated [BCCP dimer]  (intracellular)

505. MNXR20332_i, EC 5.3.3.8
   a cis-3-enoyl-CoA <-> a trans-2-enoyl-CoA  (intracellular)
   Genes: MetaCyc_GI1Z_1986_MONOMER

506. MNXR24306_i, EC 3.1.26.12
   a polycistronic tRNA precursor <-> a polycistronic tRNA precursor + a tRNA precursor with a 5' extension and a long 3' trailer  (intracellular)

507. ATP:nucleoside-diphosphate phosphotransferase, EC 2.7.4.6
   H(+) + ATP + ribonucleoside diphosphate <-> ribonucleoside triphosphate + ADP  (intracellular)
   Genes: MetaCyc_GI1Z_2595_MONOMER

508. MNXR23192_i
   H(+) + HSO(3)(-) <-> HSO(3)(-)  (intracellular)

509. MNXR444_i, EC 4.2.1.3
   H2O + cis-aconitate(3-) <-> D-threo-isocitrate(3-)  (intracellular)
   Genes: MetaCyc_GI1Z_1972_MONOMER

510. RXN-14047
   citrate <-> D-threo-isocitrate(3-)  (intracellular)
   Genes: MetaCyc_GI1Z_1972_MONOMER

511. citrate hydroxymutase, EC 4.2.1.3
   isocitrate(3-) <-> citrate  (intracellular)
   Genes: Bcav_1946

512. 3-isopropylmalate dehydratase, EC 4.2.1.33
   (2S)-2-isopropylmalate(2-) <-> (2R,3S)-3-isopropylmalate(2-)  (intracellular)
   Genes: Bcav_1573 or Bcav_1574 or MetaCyc_GI1Z_1595_MONOMER or MetaCyc_GI1Z_1596_MONOMER

513. MNXR63102_i, EC 3.2.1.21
   H2O + (R)-4-hydroxymandelonitrile beta-D-glucoside <-> beta-D-glucose + hydrogen cyanide + 4-hydroxybenzaldehyde  (intracellular)
   Genes: MetaCyc_GI1Z_1334_MONOMER or MetaCyc_GI1Z_2883_MONOMER

514. MNXR19762_i, EC 3.2.1.33
   beta-D-glucose + a debranched limit dextrin <-> a limit dextrin with short branches + H2O  (intracellular)
   Genes: MetaCyc_GI1Z_1983_MONOMER

515. MNXR63669_i, EC 2.4.1.25
   limit dextrin <-> a limit dextrin with short branches  (intracellular)
   Genes: MetaCyc_GI1Z_2672_MONOMER

516. cellobiose glucohydrolase, EC 3.2.1.108, 3.2.1.21, 3.2.1.74
   2 beta-D-glucose <-> beta-cellobiose + H2O  (intracellular)
   Genes: MetaCyc_GI1Z_1334_MONOMER or MetaCyc_GI1Z_2883_MONOMER

517. MNXR49061_i, EC 3.2.1.21
   beta-D-glucose + a non glucosylated glucose acceptor <-> beta-D-glucoside + H2O  (intracellular)
   Genes: MetaCyc_GI1Z_1334_MONOMER or MetaCyc_GI1Z_2883_MONOMER

518. MNXR23025_i, EC 3.2.1.21
   H2O + cis-beta-D-glucosyl-2-hydroxycinnamate <-> beta-D-glucose + cis-2-coumarate  (intracellular)
   Genes: MetaCyc_GI1Z_1334_MONOMER or MetaCyc_GI1Z_2883_MONOMER

519. MNXR63104_i, EC 3.2.1.21
   H2O + neolinustatin <-> beta-D-glucose + lotaustralin  (intracellular)
   Genes: MetaCyc_GI1Z_1334_MONOMER or MetaCyc_GI1Z_2883_MONOMER

520. MNXR61892_i, EC 3.2.1.108, 3.2.1.23
   H2O + alpha-lactose <-> beta-D-glucose + beta-D-galactose  (intracellular)
   Genes: MetaCyc_GI1Z_1332_MONOMER or MetaCyc_GI1Z_3120_MONOMER or MetaCyc_GI1Z_3346_MONOMER or MetaCyc_GI1Z_3370_MONOMER

521. MNXR19557_i, EC 2.7.1.63
   beta-D-glucose + long chain polyphosphate <-> beta-D-glucose 6-phosphate(2-) + long chain polyphosphate  (intracellular)
   Genes: MetaCyc_GI1Z_1871_MONOMER

522. MNXR20651_i, EC 2.7.4.1
   ATP + long chain polyphosphate <-> long chain polyphosphate + ADP  (intracellular)
   Genes: MetaCyc_GI1Z_3476_MONOMER

523. 3-Ketolactose galactohydrolase, EC 3.2.1.23
   H2O + 3'-ketolactose <-> beta-D-glucose + 3-keto-beta-D-galactose  (intracellular)
   Genes: MetaCyc_GI1Z_1332_MONOMER or MetaCyc_GI1Z_3120_MONOMER or MetaCyc_GI1Z_3346_MONOMER or MetaCyc_GI1Z_3370_MONOMER

524. MNXR39730_i, EC 2.4.1.25
   beta-D-glucose + alpha-maltotetraose <-> alpha-maltotriose + beta-maltose  (intracellular)
   Genes: MetaCyc_GI1Z_2672_MONOMER

525. MNXR62566_i, EC 2.4.1.25
   linear maltodextrin + alpha-D-glucose <-> linear maltodextrin + beta-maltose  (intracellular)
   Genes: MetaCyc_GI1Z_2672_MONOMER

526. MNXR61837_i, EC 5.4.99.15
   linear maltodextrin <-> a maltooligosyl-trehalose  (intracellular)
   Genes: MetaCyc_GI1Z_1998_MONOMER

527. MNXR61690_i, EC 3.2.1.141
   alpha,alpha-trehalose + linear maltodextrin <-> a maltooligosyl-trehalose  (intracellular)
   Genes: MetaCyc_GI1Z_1353_MONOMER or MetaCyc_GI1Z_1501_MONOMER or MetaCyc_GI1Z_1808_MONOMER or MetaCyc_GI1Z_1997_MONOMER

528. 1,4-alpha-D-Glucan:orthophosphate alpha-D-glucosyltransferase, EC 2.4.1.1
   linear maltodextrin + phosphate <-> linear maltodextrin + alpha-D-glucose 1-phosphate(2-)  (intracellular)
   Genes: MetaCyc_GI1Z_1354_MONOMER

529. MNXR62565_i, EC 3.2.1.-
   starch + H2O <-> D-glucopyranose + linear maltodextrin + beta-maltose  (intracellular)
   Genes: MetaCyc_GI1Z_1353_MONOMER or MetaCyc_GI1Z_1501_MONOMER or MetaCyc_GI1Z_1808_MONOMER

530. MNXR63227_i, EC 3.2.1.68
   H2O + glycogen <-> linear maltodextrin  (intracellular)
   Genes: MetaCyc_GI1Z_1999_MONOMER

531. MNXR36980_i, EC 5.4.99.16
   alpha,alpha-trehalose <-> beta-maltose  (intracellular)
   Genes: MetaCyc_GI1Z_1352_MONOMER

532. MNXR61672_i, EC 3.2.1.1
   starch + H2O <-> glucose + beta-maltose  (intracellular)
   Genes: MetaCyc_GI1Z_1353_MONOMER or MetaCyc_GI1Z_1501_MONOMER or MetaCyc_GI1Z_1808_MONOMER

533. MNXR39720_i, EC 3.2.1.20
   H2O + alpha-maltotriose <-> beta-maltose + alpha-D-glucose  (intracellular)
   Genes: MetaCyc_GI1Z_3890_MONOMER

534. MNXR36795_i, EC 2.4.1.230
   phosphate + α-kojibiose <-> beta-D-glucose 1-phosphate(2-) + alpha-D-glucose  (intracellular)
   Genes: MetaCyc_GI1Z_2146_MONOMER

535. MNXR37313_i
   beta-D-glucose 1-phosphate(2-) <-> alpha-D-glucose 1-phosphate(2-)  (intracellular)

536. D-Glucose-1-phosphate phosphohydrolase, EC 3.1.3.10
   H2O + alpha-D-glucose 1-phosphate(2-) <-> D-glucopyranose + phosphate  (intracellular)

537. MNXR61962_i, EC 5.3.1.5
   D-glucopyranose <-> keto-D-fructose  (intracellular)
   Genes: MetaCyc_GI1Z_740_MONOMER or MetaCyc_GI1Z_929_MONOMER or MetaCyc_GI1Z_1371_MONOMER or MetaCyc_GI1Z_1566_MONOMER or MetaCyc_GI1Z_3362_MONOMER or MetaCyc_GI1Z_3364_MONOMER or MetaCyc_GI1Z_3415_MONOMER or MetaCyc_GI1Z_3445_MONOMER or MetaCyc_GI1Z_3610_MONOMER or MetaCyc_GI1Z_4239_MONOMER or MetaCyc_GI1Z_3355_MONOMER

538. MNXR37417_i, EC 2.7.1.4
   H(+) + ADP + beta-D-fructofuranose 6-phosphate(2-) <-> keto-D-fructose + ATP  (intracellular)
   Genes: MetaCyc_GI1Z_1114_MONOMER

539. MNXR62592_i, EC 2.4.1.25
   alpha-maltotriose + glucan <-> D-glucopyranose + glucan  (intracellular)
   Genes: MetaCyc_GI1Z_2672_MONOMER

540. MNXR61973_i, EC 2.4.1.1
   limit dextrin + alpha-D-glucose 1-phosphate(2-) <-> glycogen + phosphate  (intracellular)
   Genes: MetaCyc_GI1Z_1354_MONOMER

541. MNXR37145_i, EC 2.4.1.1
   alpha-maltotetraose + alpha-D-glucose 1-phosphate(2-) <-> glycogen + phosphate  (intracellular)
   Genes: MetaCyc_GI1Z_1354_MONOMER

542. MNXR61970_i, EC 2.4.1.18
   alpha-D-glucose <-> glycogen  (intracellular)
   Genes: MetaCyc_GI1Z_1350_MONOMER

543. MNXR22897_i, EC 2.4.1.18
   glycogen <-> a glucosylated glycogenin  (intracellular)

544. MNXR63367_i, EC 2.4.1.11
   a glucosylated glycogenin + UDP <-> a glucosylated glycogenin + UDP-D-glucose(2-)  (intracellular)
   Genes: MetaCyc_GI1Z_2350_MONOMER

545. MNXR37629_i, EC 2.4.1.1
   a long-linear glucan + phosphate <-> a long-linear glucan + alpha-D-glucose 1-phosphate(2-)  (intracellular)
   Genes: MetaCyc_GI1Z_1354_MONOMER

546. MNXR22483_i, EC 2.4.1.25
   a long-linear glucan + alpha-D-glucose <-> a short glucan  (intracellular)
   Genes: MetaCyc_GI1Z_2672_MONOMER

547. MNXR22480_i, EC 3.2.1.1
   H2O + a long-linear glucan <-> a short glucan  (intracellular)
   Genes: MetaCyc_GI1Z_1353_MONOMER or MetaCyc_GI1Z_1501_MONOMER or MetaCyc_GI1Z_1808_MONOMER

548. MNXR37560_i, EC 2.4.1.1
   a linear malto-oligosaccharide + phosphate <-> a linear malto-oligosaccharide + alpha-D-glucose 1-phosphate(2-)  (intracellular)
   Genes: MetaCyc_GI1Z_1354_MONOMER

549. MNXR37839_i, EC 2.4.1.1
   alpha-D-glucose 1-phosphate(2-) <-> a debranched limit dextrin + phosphate  (intracellular)
   Genes: MetaCyc_GI1Z_1354_MONOMER

550. MNXR63884_i, EC 3.2.1.33
   H2O + limit dextrin <-> alpha-maltotetraose + a debranched limit dextrin  (intracellular)
   Genes: MetaCyc_GI1Z_1983_MONOMER

551. MNXR39737_i, EC 2.4.1.1
   alpha-maltotriose + alpha-D-glucose 1-phosphate(2-) <-> alpha-maltotetraose + phosphate  (intracellular)
   Genes: MetaCyc_GI1Z_1354_MONOMER

552. MNXR63885_i, EC 2.4.1.1
   phosphate + alpha-D-glucose <-> alpha-D-glucose 1-phosphate(2-) + alpha-D-glucose  (intracellular)
   Genes: MetaCyc_GI1Z_1354_MONOMER

553. MNXR61972_i, EC 2.4.1.21
   ADP + alpha-D-glucose <-> ADP-D-glucose + alpha-D-glucose  (intracellular)
   Genes: MetaCyc_GI1Z_2350_MONOMER

554. MNXR14470_i, EC 3.2.1.-, 3.2.1.20, 3.2.1.3
   H2O + nigerose <-> 2 alpha-D-glucose  (intracellular)
   Genes: MetaCyc_GI1Z_133_MONOMER or MetaCyc_GI1Z_479_MONOMER or MetaCyc_GI1Z_552_MONOMER or MetaCyc_GI1Z_956_MONOMER or MetaCyc_GI1Z_1418_MONOMER or MetaCyc_GI1Z_1477_MONOMER or MetaCyc_GI1Z_1559_MONOMER or MetaCyc_GI1Z_1613_MONOMER or MetaCyc_GI1Z_2292_MONOMER or MetaCyc_GI1Z_2625_MONOMER or MetaCyc_GI1Z_2759_MONOMER or MetaCyc_GI1Z_2859_MONOMER or MetaCyc_GI1Z_2921_MONOMER or MetaCyc_GI1Z_3043_MONOMER or MetaCyc_GI1Z_3087_MONOMER or MetaCyc_GI1Z_3340_MONOMER or MetaCyc_GI1Z_3374_MONOMER or MetaCyc_GI1Z_3427_MONOMER or MetaCyc_GI1Z_3446_MONOMER or MetaCyc_GI1Z_3629_MONOMER or MetaCyc_GI1Z_3767_MONOMER or MetaCyc_GI1Z_4040_MONOMER or MetaCyc_GI1Z_4097_MONOMER or MetaCyc_GI1Z_4098_MONOMER or MetaCyc_GI1Z_4252_MONOMER